One subsystem of BiGGr 562_28729, a genome-scale metabolic model of Escherichia coli (genome 562.28729): 9 reactions and 34 genes.
The model file names no subsystems; reactions are grouped by the subsystem or pathway that their identifiers have in BiGG, VMH, KEGG or MetaCyc, so a group may be only a fragment of its pathway.

1. acetate kinase, EC 2.7.2.1, 2.7.2.15
   acetate + ATP(4-) ⇌ acetyl phosphate(2-) + ADP(3-)  (cytosol)
   Genes: BAIKNLFN_04617 or BAIKNLFN_04015 or BAIKNLFN_05530
   Rhea 11352

2. phosphotransacetylase, EC 2.3.1.8
   acetyl-CoA(4-) + phosphate ⇌ acetyl phosphate(2-) + coenzyme A(4-)  (cytosol)
   Genes: BAIKNLFN_04618 or BAIKNLFN_04781
   Rhea 19521

3. acetaldehyde dehydrogenase (acetylating), EC 1.2.1.10
   acetaldehyde + coenzyme A(4-) + NAD(1-) ⇌ acetyl-CoA(4-) + hydron + NADH(2-)  (cytosol)
   Genes: BAIKNLFN_01845 or BAIKNLFN_03111
   Rhea 23288

4. alcohol dehydrogenase (ethanol), EC 1.1.1.1, 1.1.1.71
   ethanol + NAD(1-) ⇌ acetaldehyde + hydron + NADH(2-)  (cytosol)
   Genes: BAIKNLFN_03111 or BAIKNLFN_03443
   Rhea 25290

5. oxaloacetate decarboxylase, EC 1.1.1.38, 1.1.1.40, 4.1.1.3
   hydron + oxaloacetate(2-) → CO2 + pyruvate  (cytosol)
   Genes: BAIKNLFN_04016
   Rhea 15641

6. pyruvate formate lyase, EC 2.3.1.54
   coenzyme A(4-) + pyruvate → acetyl-CoA(4-) + formate  (cytosol)
   Genes: (BAIKNLFN_02505 and BAIKNLFN_02506) or (BAIKNLFN_02505 and BAIKNLFN_05529) or (BAIKNLFN_00831 and BAIKNLFN_00832) or (BAIKNLFN_02505 and BAIKNLFN_02506 and BAIKNLFN_04907)
   Rhea 11844

7. Formate-hydrogen lyase
   formate + hydron → CO2 + dihydrogen  (cytosol)
   Genes: (BAIKNLFN_01047 and BAIKNLFN_04816 and BAIKNLFN_04814 and BAIKNLFN_04812 and BAIKNLFN_04809 and BAIKNLFN_04810 and BAIKNLFN_04813 and BAIKNLFN_04817 and BAIKNLFN_04815 and BAIKNLFN_04811 and BAIKNLFN_04808) or (BAIKNLFN_01047 and BAIKNLFN_05086 and BAIKNLFN_05087 and BAIKNLFN_05088 and BAIKNLFN_05084 and BAIKNLFN_05085 and BAIKNLFN_05083)
   Rhea 27610 Closed in the default model.

8. D-lactate dehydrogenase, EC 1.1.1.28
   (R)-lactate + NAD(1-) ⇌ hydron + NADH(2-) + pyruvate  (cytosol)
   Genes: BAIKNLFN_03535
   Rhea 16369

9. acetyl-CoA synthetase, EC 6.2.1.1
   acetate + ATP(4-) + coenzyme A(4-) → acetyl-CoA(4-) + adenosine 5'-monophosphate(2-) + diphosphate(3-)  (cytosol)
   Genes: BAIKNLFN_01036
   Rhea 23176

Genes: BAIKNLFN_01845, BAIKNLFN_03111, BAIKNLFN_01036, BAIKNLFN_02505, BAIKNLFN_02506, BAIKNLFN_05529, BAIKNLFN_00831, BAIKNLFN_00832, BAIKNLFN_04907, BAIKNLFN_04618, BAIKNLFN_04781, BAIKNLFN_04617, BAIKNLFN_04015, BAIKNLFN_05530, BAIKNLFN_03443, BAIKNLFN_04016, BAIKNLFN_01047, BAIKNLFN_04816, BAIKNLFN_04814, BAIKNLFN_04812, BAIKNLFN_04809, BAIKNLFN_04810, BAIKNLFN_04813, BAIKNLFN_04817, BAIKNLFN_04815, BAIKNLFN_04811, BAIKNLFN_04808, BAIKNLFN_05086, BAIKNLFN_05087, BAIKNLFN_05088, BAIKNLFN_05084, BAIKNLFN_05085, BAIKNLFN_05083, BAIKNLFN_03535

Subsystem: Pyruvate metabolism